2702.487 (emmamglass/bacterialvaginosis_interactions): D-Glutamine and D-glutamate metabolism
Organism: Gardnerella vaginalis
3 reactions and 3 genes.
The model file names no subsystems; reactions are grouped by the subsystem or pathway that their identifiers have in BiGG, VMH, KEGG or MetaCyc, so a group may be only a fragment of its pathway.
The model names genes by KEGG entries, such as gva:HMPREF0424_0440. These are probably homologs, not this organism's own genes.

1. Glutamate Racemase, EC 5.1.1.3
   L-Glutamate <-> D-Glutamate  (cytosol)
   Genes: gva:HMPREF0424_0440

2. UDP-N-acetylmuramoyl-L-alanine:D-glutamate ligase(ADP-forming), EC 6.3.2.9
   UDP-N-acetylmuramoyl-L-alanine + ATP + D-Glutamate -> UDP-N-acetylmuramoyl-L-alanyl-D-glutamate + ADP + Phosphate + H+  (cytosol)
   Genes: gva:HMPREF0424_1103

3. UDP-N-acetylmuramate:L-alanine ligase (ADP-forming), EC 6.3.2.8
   UDP-MurNAc + ATP + L-Alanine -> UDP-N-acetylmuramoyl-L-alanine + ADP + Phosphate + H+  (cytosol)
   Genes: gva:HMPREF0424_1100

Genes: gva:HMPREF0424_0440, gva:HMPREF0424_1100, gva:HMPREF0424_1103